GCF_000160535.1 (canc1993/cheshire-gapfilling): genome-scale metabolic model of an organism or community that the file does not name
File GCF_000160535.1.xml in the GitHub repository canc1993/cheshire-gapfilling.
Description: This model was built with CarveMe version 1.2.2

The model has 1685 reactions, 1227 metabolites and 558 genes. Metabolites by compartment: cytosol 805, periplasm 241, extracellular space 181.
The model file names no subsystems; reactions are grouped by the subsystem or pathway that their identifiers have in BiGG, VMH, KEGG or MetaCyc, so a group may be only a fragment of its pathway.

Subsystems (reactions, genes):
- Exchange and demand reactions: 176, 0
- Transport, Inner Membrane: 138, 37
- Glycerophospholipid metabolism: 125, 9
- Cell Envelope Biosynthesis: 118, 32
- Cofactor and Prosthetic Group Biosynthesis: 113, 81
- Nucleotide Salvage Pathway: 97, 43
- Transport, Outer Membrane Porin: 94, 4
- Alternate Carbon Metabolism: 90, 75
- Transport: 68, 42
- Lipopolysaccharide Biosynthesis / Recycling: 45, 21
- Inorganic Ion Transport and Metabolism: 40, 25
- Transport, Outer Membrane: 28, 5
- Oxidative Phosphorylation: 26, 32
- Glycolysis / Gluconeogenesis: 23, 24
- Murein Recycling: 22, 10
- Purine and Pyrimidine Biosynthesis: 22, 22
- Methionine Metabolism: 21, 10
- Tyrosine, Tryptophan, and Phenylalanine Metabolism: 21, 17
- Transport, extracellular: 20, 6
- Membrane Lipid Metabolism: 20, 9
- Arginine and proline metabolism: 19, 15
- Reactions with no subsystem: 17, 13
- Fatty acid synthesis: 15, 7
- Valine, leucine, and isoleucine metabolism: 14, 11
- Cysteine Metabolism: 13, 12
- Citric Acid Cycle: 12, 11
- Folate Metabolism: 12, 13
- Pentose phosphate pathway: 12, 11
- Histidine metabolism: 11, 9
- Threonine and Lysine Metabolism: 11, 10
- Murein Biosynthesis: 11, 7
- Pyruvate metabolism: 10, 12
- Amino acids and related molecules: 10, 5
- Membrane Metabolism: 9, 0
- 4 hydroxyphenylacetate catabolism: 8, 1
- Alanine and Aspartate Metabolism: 8, 9
- Nitrogen metabolism: 7, 6
- Glycine and Serine Metabolism: 7, 7
- Nucleotides and nucleic acids: 6, 2
- Lysine metabolism: 6, 3
- Fatty Acid Metabolism: 6, 0
- Xylan Metabolism: 6, 4
- Glutamate metabolism: 6, 7
- Vitamins and Cofactor Biosynthesis: 5, 3
- Amino Acid Metabolism: 5, 5
- Pyrimidine metabolism: 5, 4
- Fatty acid activation: 5, 3
- Energy Metabolism: 5, 4
- Central Metabolism: 5, 6
- NAD Metabolism: 5, 5
- Nucleotide Metabolism: 4, 4
- Aromatic Compound degradation: 4, 1
- Anaplerotic Reactions: 4, 3
- Aromatic Acid Breakdown: 3, 2
- Riboflavin metabolism: 3, 2
- Starch and sucrose metabolism: 3, 3
- Butanoate metabolism: 3, 3
- Fructose and mannose metabolism: 3, 2
- Glycine, serine and threonine metabolism: 3, 6
- Glyoxylate Metabolism: 3, 2
- Valine, leucine and isoleucine degradation: 3, 1
- TCA cycle: 3, 5
- PHAs Metabolism: 2, 0
- Propanoate metabolism: 2, 2
- Purine metabolism: 2, 1
- Methylglyoxal Metabolism: 2, 1
- Starch metabolism: 2, 1
- Alternate Carbon and Nitrogen source, Amines and Polyamines Metabolism: 2, 1
- Respiratory chain: 2, 4
- Glucan Metabolism: 2, 3
- Carbohydrates and related molecules: 2, 2
- Laminarine Metabolism: 2, 3
- Oxidoreduction of electron transfer metabolites: 2, 1
- Biomass and maintenance functions: 2, 3
- Gluconeogenesis: 2, 1
- Respiration: 2, 1
- Glycine, serine, alanine, and threonine metabolism: 2, 2
- Ubiquinone and other terpenoid-quinone biosynthesis: 1, 1
- Pentose and glucuronate interconversions: 1, 1
- Aminosugars metabolism: 1, 0
- Alternate Carbon, Butanediol Metabolism: 1, 1
- Nucleotides: 1, 1
- Coenzymes and prosthetic groups: 1, 1
- Purine metabolism (De novo): 1, 1
- IMP Biosynthesis: 1, 1
- ATP-driven transport: 1, 1
- Other function: 1, 1
- Membrane bioenergetics: 1, 0
- Lysine biosynthesis: 1, 1
- Folate biosynthesis: 1, 2
- UTP/CTP de novo Synthesis: 1, 0
- Pyrimidine catabolism: 1, 1
- Fatty Acid Degradation: 1, 2
- Methane metabolism: 1, 1
- Photosynthesis: 1, 1
- Galactose metabolism: 1, 0
- One carbon pool by folate: 1, 3
- Putative Transporters: 1, 0
- Glutathione metabolism: 1, 2
- Lipids: 1, 4
- Fatty acid elongation: 1, 5
- Anaplerotic Pathway: 1, 0
- Polyprenyl Metabolism: 1, 1
- Terpenoid backbone biosynthesis: 1, 1
- Inositol phosphate metabolism: 1, 1
- Other: 1, 0
- Nitrite metabolism: 1, 1
- ORN transport: 1, 1
- Glycolysis: 1, 0
- Secondary transporters: 1, 1
- Glycogen and sucrose metabolism: 1, 1
- Cofactor and Prosthetic Group Metabolism: 1, 5
- Thiamine metabolism: 1, 0
- Tryptophan metabolism: 1, 1
- Aminosugar metabolism: 1, 1

Biomass reaction Biomass reaction: 0.000215957 10-Formyltetrahydrofolate + 0.497466 L-Alanine + 0.000215957 S-Adenosyl-L-methionine + 0.286451 L-Arginine + 0.233442 L-Asparagine + 0.233442 L-Aspartate + 52.4155 ATP + 0.00504062 Calcium + 0.00504062 Chloride + 0.000557809 Coenzyme A + 9.68419e-05 Co2+ + 0.129292 CTP + 0.000686609 Cu2+ + 0.0886878 L-Cysteine + 0.0253397 DATP + 0.0261638 DCTP + 0.0261638 DGTP + 0.0253397 DTTP + 0.000215957 Flavin adenine dinucleotide oxidized + 0.00650293 Fe2+ + 0.00756142 Fe3+ + 0.254849 L-Glutamine + 0.254849 L-Glutamate + 0.59329 Glycine + 0.208303 GTP + 47.0666 H2O + 0.0917461 L-Histidine + 0.281354 L-Isoleucine + 0.189029 Potassium + 0.436303 L-Leucine + 0.332324 L-Lysine + 0.148832 L-Methionine + 0.00840103 Magnesium + 0.000215957 5,10-Methylenetetrahydrofolate + 0.000669178 Mn2+ + 9.68419e-05 Menaquinol 8 + 0.00177318 Nicotinamide adenine dinucleotide + 0.000432883 Nicotinamide adenine dinucleotide phosphate + 0.179414 L-Phenylalanine + 0.214074 L-Proline + 0.000215957 Pyridoxal 5'-phosphate + 0.000215957 Riboflavin + 0.208977 L-Serine + 0.004201 Sulfate + 0.000215957 5,6,7,8-Tetrahydrofolate + 0.000215957 Thiamine diphosphate + 0.245675 L-Threonine + 0.0550478 L-Tryptophan + 0.133541 L-Tyrosine + 0.0968419 Undecaprenyl-diphospho-N-acetylmuramoyl-(N-acetylglucosamine)-L-ala-D-glu-meso-2,6-diaminopimeloyl-D-ala-D-ala + 0.139553 UTP + 0.409798 L-Valine + 0.000330231 Zinc => 52.2462 ADP + 52.2462 H+ + 52.242 Phosphate + 0.749462 Diphosphate